formaldehyde assimilation II (assimilatory RuMP Cycle) in an organism or community that the file does not name
Subsystem of Generated by homology with MetaCyc database (JunGeng/Microbiota-D3), a genome-scale metabolic model of an organism or community that the file does not name. It holds 6 reactions and 6 genes.

1. fructose-bisphosphate aldolase;fructose-1,6-bisphosphate aldolase;D-fructose-1,6-bisphosphate D-glyceraldehyde-3-phosphate-lyase (glycerone-phosphate-forming);fructose bisphosphate aldolase;D-fructose 1,6-bisphosphate aldolase (F16ALDOLASE-RXN), EC 4.1.2.13
   beta-D-fructose 1,6-bisphosphate <=> glycerone phosphate + D-glyceraldehyde 3-phosphate  (system)
   Genes: WP_005354848.1
   Rhea 14732; KEGG R01068

2. transketolase;D-fructose 6-phosphate:D-glyceraldehyde-3-phosphate glycolaldehydetransferase (2TRANSKETO-RXN), EC 2.2.1.1
   D-erythrose 4-phosphate + D-xylulose 5-phosphate <=> beta-D-fructofuranose 6-phosphate + D-glyceraldehyde 3-phosphate  (system)
   Genes: WP_005354217.1
   Rhea 27629; KEGG R01830, R01067

3. 6-phosphofructokinase;6-phosphofructose kinase (6PFRUCTPHOS-RXN), EC 2.7.1.11
   ATP + beta-D-fructofuranose 6-phosphate => ADP + beta-D-fructose 1,6-bisphosphate + H+  (system)
   Genes: WP_005353358.1 or WP_005356073.1
   Rhea 16110; KEGG R00756

4. transketolase;sedoheptulose-7-phosphate:D-glyceraldehyde-3-phosphate glycoaldehyde transferase (1TRANSKETO-RXN), EC 2.2.1.1
   Sedoheptulose7-phosphate + D-glyceraldehyde 3-phosphate <=> ribose-5-phosphate + D-xylulose 5-phosphate  (system)
   Genes: WP_005354217.1
   Rhea 10511; KEGG R01641

5. ribose-5-phosphate isomerase;ribose-5-phosphate isomerase A;ribose 5-phosphate isomerase (RIB5PISOM-RXN), EC 5.3.1.6
   ribose-5-phosphate <=> D-ribulose 5-phosphate  (system)
   Genes: WP_005354996.1
   Rhea 14660; KEGG R01056

6. ribulose-phosphate 3-epimerase;ribulose phosphate 3-epimerase;pentose-5-phosphate 3-epimerase (RIBULP3EPIM-RXN), EC 5.1.3.1
   D-ribulose 5-phosphate <=> D-xylulose 5-phosphate  (system)
   Genes: WP_005356478.1
   Rhea 13680; KEGG R01529